One subsystem of Path2Models BMID000000142306, a genome-scale metabolic model of Sinorhizobium meliloti (strain SM11): 9 reactions and 18 genes.
The model assigns no subsystems; reactions are grouped by the KEGG pathway of their KEGG reaction, so a group may be only a fragment of its pathway. Arrows are two-way because the pipeline did not curate directions.

- H(+) + beta-D-glucose 6-phosphate(2-) + ADP ⇌ ATP + D-glucopyranose in the intracellular. ATP:D-glucose 6-phosphotransferase (EC 2.7.1.1, 2.7.1.2), encoded by SM11_chr3633. KEGG R00299.
- beta-D-glucose 6-phosphate(2-) ⇌ 1D-myo-inositol 3-phosphate(2-) in the intracellular. 1D-myo-inositol-3-phosphate lyase (isomerizing) (EC 5.5.1.4), encoded by SM11_pD1362. KEGG R07324.
- H2O + 1D-myo-inositol 3-phosphate(2-) ⇌ myo-inositol + phosphate in the intracellular. 1D-myo-Inositol 3-phosphate phosphohydrolase (EC 3.1.3.25), encoded by SM11_chr0463 or SM11_chr2943 or SM11_pD1251. KEGG R01187.
- H(+) + NADH(2-) + 2,4,6/3,5-pentahydroxycyclohexanone ⇌ myo-inositol + NAD(+) in the intracellular. myo-Inositol:NAD+ 2-oxidoreductase (EC 1.1.1.18), encoded by SM11_pD0405. KEGG R01183.
- H(+) + dTDP-4-dehydro-6-deoxy-L-mannose(2-) + NADPH ⇌ NADP(+) + dTDP-6-deoxy-beta-L-mannose in the intracellular. dTDP-6-deoxy-L-talose:NADP+ 4-oxidoreductase (EC 1.1.1.133, 1.1.1.134), encoded by SM11_pD0694 or SM11_pD1006. KEGG R02776, R02777.
- dTDP-4-dehydro-6-deoxy-L-mannose(2-) ⇌ dTDP-4-dehydro-6-deoxy-alpha-D-glucose in the intracellular. dTDP-4-dehydro-6-deoxy-D-glucose 3,5-epimerase (EC 5.1.3.13), encoded by SM11_pD0357 or SM11_pD0696 or SM11_pD1004. KEGG R06514.
- H2O + dTDP-4-dehydro-6-deoxy-alpha-D-glucose ⇌ dTDP-alpha-D-glucose in the intracellular. dTDPglucose 4,6-hydro-lyase (EC 4.2.1.46), encoded by SM11_pD0695 or SM11_pD1005 or SM11_pD1166 or SM11_pD1372. KEGG R06513.
- H(+) + diphosphate(3-) + dTDP-alpha-D-glucose ⇌ H(+) + dTTP(3-) + alpha-D-glucose 1-phosphate(2-) in the intracellular. dTTP:alpha-D-glucose-1-phosphate thymidylyltransferase (EC 2.7.7.24, 2.7.7.33), encoded by SM11_pD0697 or SM11_pD1003. KEGG R02328.
- beta-D-glucose 6-phosphate(2-) ⇌ alpha-D-glucose 1-phosphate(2-) in the intracellular. alpha-D-Glucose 1-phosphate 1,6-phosphomutase (EC 5.4.2.2, 5.4.2.5), encoded by SM11_chr3014. KEGG R08639.

Subsystem: Streptomycin biosynthesis